A KEGG organism pathway
Organism: Sphingobacterium sp. B29 (Prokaryotes > Bacteria > Bacteroidota > Sphingobacterium)
Genes are placed on KEGG's reference pathway by orthology. The organism may not use every step.

## Reactions
- Benzoyl phosphate => Benzoate. Benzoyl phosphate + H2O <=> Benzoate + Orthophosphate (R01421, EC 3.6.1.7). Catalysed by acylphosphatase: BV902_03665.
- Phenol => 4-Hydroxybenzoate. 4-Hydroxybenzoate <=> Phenol + CO2 (R01238, EC 4.1.1.61). Catalysed by flavin prenyltransferase: BV902_19395.

This pathway is Aminobenzoate degradation - Sphingobacterium sp. B29.
KEGG pathway sphn00627
Class: Metabolism > Xenobiotics biodegradation and metabolism
